Glycine, serine and threonine metabolism in Janibacter terrae
Subsystem of 103817.8 (emmamglass/ProbioticsAndWomensHealth), a genome-scale metabolic model of Janibacter terrae. It holds 34 reactions and 50 genes.
The model file names no subsystems; reactions are grouped by the subsystem or pathway that their identifiers have in BiGG, VMH, KEGG or MetaCyc, so a group may be only a fragment of its pathway.
Identifiers like hdi:HDIA_4710 are KEGG genes, often of other species, which seem to stand in for this genome's matching genes.

1. Betaine-Aldehyde Dehydrogenase (rxn27728_c), EC 1.2.1.8
   Betaine aldehyde + H2O + NAD <=> BET + NADH + 2 H+  (cytosol)
   Genes: hdi:HDIA_4710 or anc:GBB76_09075 or jte:ASJ30_05135 or aua:M673_09335 or jte:ASJ30_07645

2. P-Cumic Alcohol:Nadp+ Oxidoreductase (rxn33145_c), EC 1.2.1.8
   H2O + NADP + Betaine aldehyde <=> NADPH + 2 H+ + BET  (cytosol)
   Genes: hdi:HDIA_4710 or anc:GBB76_09075 or jte:ASJ30_05135 or aua:M673_09335 or jte:ASJ30_07645

3. L-O-Phosphoserine phosphohydrolase (rxn30983_c), EC 3.1.3.3
   phosphoserine + H2O => L-Serine + Phosphate  (cytosol)
   Genes: cthm:CFE_2185 or jte:ASJ30_08125

4. Tryptophan Synthase (rxn33994_c), EC 4.2.1.20
   L-Serine + Indoleglycerol phosphate <=> H2O + L-Tryptophan + Glyceraldehyde3-phosphate  (cytosol)
   Genes: jte:ASJ30_08575 or jte:ASJ30_08580

5. L-Serine Hydro-Lyase (Adding Hydrogen Sulfide, L-Cysteine-Forming) (rxn05909_c), EC 4.2.1.22
   L-Serine + H+ + H2S <=> H2O + L-Cysteine  (cytosol)
   Genes: jte:ASJ30_12185

6. CYSTATHIONINE-BETA-SYNTHASE-RXN (rxn30635_c), EC 4.2.1.22
   L-Serine + Homocysteine <=> H2O + (2R)-2-azaniumyl-4-{[(2R)-2-azaniumyl-2-carboxylatoethyl]sulfanyl}butanoate  (cytosol)
   Genes: jte:ASJ30_12185

7. L-Serine Ammonia-Lyase (rxn32961_c), EC 4.2.1.13, 4.3.1.17, 4.3.1.19
   L-Serine => NH3 + Pyruvate  (cytosol)
   Genes: jte:ASJ30_05695 or jte:ASJ30_15310 or jte:ASJ30_14265

8. 5,10-Methylenetetrahydrofolate:glycine hydroxymethyltransferase (rxn38130_c), EC 2.1.2.1
   L-Serine + Tetrahydrofolate <=> H2O + Glycine + 5-10-Methylenetetrahydrofolate  (cytosol)
   Genes: aji:C0Z10_10315 or jte:ASJ30_04210

9. Glycine-Cleavage Complex (Lipoylprotein), Mitochondrial (rxn30384_c), EC 1.4.4.2
   Lipoylprotein + Glycine + H+ <=> S-Aminomethyldihydrolipoylprotein + CO2  (cytosol)
   Genes: jte:ASJ30_07520

10. S-Aminomethyldihydrolipoylprotein:(6S)-Tetrahydrofolate Aminomethyltransferase (Ammonia-Forming) (rxn06600_c), EC 2.1.2.10
   Tetrahydrofolate + S-Aminomethyldihydrolipoylprotein <=> Dihydrolipolprotein + NH3 + 5-10-Methylenetetrahydrofolate  (cytosol)
   Genes: naj:B1756_10535 or jte:ASJ30_06435 or noh:G5V57_22960

11. dihydrolipoylprotein:NAD+ oxidoreductase (rxn30386_c), EC 1.8.1.4
   NAD + Dihydrolipolprotein <=> NADH + H+ + Lipoylprotein  (cytosol)
   Genes: jte:ASJ30_06425 or cthm:CFE_2278 or jte:ASJ30_10210 or bcad:DBX24_07740 or hdf:AArcSl_0408 or nsr:NS506_03143 or tpe:Tpen_1824

12. Rxn0-5234.M.Chlamyexp.L-Allo-Threonine (rxn38981_c), EC 4.1.2.48, 4.1.2.49, 4.1.2.5
   L-Allothreonine <=> Glycine + Acetaldehyde  (cytosol)
   Genes: jte:ASJ30_05170

13. Threonine Aldolase (rxn35214_c), EC 4.1.2.5
   L-Threonine <=> Glycine + Acetaldehyde  (cytosol)
   Genes: jte:ASJ30_05170

14. Acetyl-Coa:Glycine C-Acetyltransferase (rxn35211_c), EC 2.3.1.29
   Acetyl-CoA + Glycine <=> L-2-Amino-acetoacetate + CoA  (cytosol)
   Genes: jte:ASJ30_07585

15. L-Threonine:NAD+ oxidoreductase (rxn33043_c), EC 1.1.1.103
   NAD + L-Threonine <=> NADH + H+ + L-2-Amino-acetoacetate  (cytosol)
   Genes: jte:ASJ30_07590

16. Aminoacetone:Oxygen Oxidoreductase(Deaminating) (rxn33386_c), EC 1.4.3.21, 1.4.3.4
   Aminoacetone + H2O + O2 => NH3 + H2O2 + 2-Oxopropanal  (cytosol)
   Genes: jte:ASJ30_09370

17. Creatine amidinohydrolase (rxn01142_c), EC 3.5.3.3
   Creatine + H2O => Urea + Sarcosine  (cytosol)
   Genes: cig:E7741_12840

18. SARCOX-RXN (rxn31075_c), EC 1.5.3.1
   H2O + O2 + Sarcosine => H2O2 + Glycine + Formaldehyde  (cytosol)
   Genes: dtm:BJL86_2923

19. Phosphoglycerate Dehydrogenase (rxn31801_c), EC 1.1.1.95
   NAD + 3-Phosphoglycerate <=> NADH + H+ + 3-Phosphonooxypyruvate  (cytosol)
   Genes: jte:ASJ30_11985 or tth:TT_C1209

20. 3Php Transaminase (rxn20630_c), EC 2.6.1.52
   2-Oxoglutarate + phosphoserine <=> 3-Phosphonooxypyruvate + L-Glutamate  (cytosol)
   Genes: jte:ASJ30_01975

21. L-2,4-diaminobutyrate:2-oxoglutarate 4-aminotransferase (rxn04786_c), EC 2.6.1.-, 2.6.1.76
   L-Aspartate4-semialdehyde + L-Glutamate <=> 2-Oxoglutarate + L-2,4-Diaminobutyrate  (cytosol)
   Genes: jte:ASJ30_07460

22. N2-acetyl-L-2,4-diaminobutanoate amidohydrolase (rxn16642_c), EC 3.5.1.-, 3.5.1.125
   (2S)-2-acetamido-4-aminobutanoate + H2O <=> Acetate + L-2,4-Diaminobutyrate  (cytosol)
   Genes: daa:AKL17_0185

23. L-2,4-diaminobutyrate acetyltransferase (rxn04787_c), EC 2.3.1.178
   Acetyl-CoA + L-2,4-Diaminobutyrate => N-gamma-Acetyldiaminobutyrate + CoA + H+  (cytosol)
   Genes: jte:ASJ30_07465

24. Ectoine hydro-lyase (rxn04788_c), EC 4.2.1.108
   N-gamma-Acetyldiaminobutyrate <=> Ectoine + H2O  (cytosol)
   Genes: jte:ASJ30_07455

25. R09800 (rxn16641_c), EC 3.5.4.44
   H2O + Ectoine <=> (2S)-2-acetamido-4-aminobutanoate  (cytosol)
   Genes: spot:G6548_05620

26. L-2,4-diaminobutanoate carboxy-lyase (rxn07465_c), EC 4.1.1.86
   H+ + L-2,4-Diaminobutyrate => 1,3-Propanediamine + CO2  (cytosol)
   Genes: jte:ASJ30_01795 or jli:EXU32_14775

27. Aspartate Kinase (rxn27724_c), EC 2.7.2.4
   ATP + L-Aspartate <=> 4-Phospho-L-aspartate + ADP  (cytosol)
   Genes: jte:ASJ30_13280

28. Aspartate-Semialdehyde Dehydrogenase (rxn33374_c), EC 1.2.1.11
   NADPH + H+ + 4-Phospho-L-aspartate <=> NADP + Phosphate + L-Aspartate4-semialdehyde  (cytosol)
   Genes: jte:ASJ30_13275 or jte:ASJ30_09585 or kci:CKCE_0405

29. Homoserine Dehydrogenase (rxn27933_c), EC 1.1.1.3
   NAD + L-Homoserine <=> NADH + H+ + L-Aspartate4-semialdehyde  (cytosol)
   Genes: jte:ASJ30_04165

30. Homoserine Dehydrogenase (rxn27932_c), EC 1.1.1.3
   NADP + L-Homoserine <=> NADPH + H+ + L-Aspartate4-semialdehyde  (cytosol)
   Genes: jte:ASJ30_04165

31. D-Glycerate Dehydrogenase (rxn27943_c), EC 1.1.1.26, 1.1.1.29, 1.1.1.81
   NAD + Glycerate <=> Hydroxypyruvate + NADH + H+  (cytosol)
   Genes: hpel:HZS54_15730

32. ATP:L-homoserine O-phosphotransferase (rxn38153_c), EC 2.7.1.39
   ATP + L-Homoserine => ADP + H+ + O-Phospho-L-homoserine  (cytosol)
   Genes: jte:ASJ30_04175

33. O-Phospho-L-homoserine phospho-lyase (adding water) (rxn31088_c), EC 4.2.3.1, 4.2.99.2
   O-Phospho-L-homoserine + H2O => Phosphate + L-Threonine  (cytosol)
   Genes: jte:ASJ30_04170

34. L-serine dehydratase (rxn30143_c), EC 4.3.1.19
   L-Threonine => NH3 + 2-Oxobutyrate  (cytosol)
   Genes: jte:ASJ30_15310 or jte:ASJ30_14265